modelSCE_Amylase (edkerk/pcSecYeastSpecies): Transport (part 42 of 43)
Organism: Saccharomyces cerevisiae S288C
9745 reactions and 290 genes.
The model file names no subsystems; reactions are grouped by the subsystem or pathway that their identifiers have in BiGG, VMH, KEGG or MetaCyc, so a group may be only a fragment of its pathway.

- H+ [cytoplasm] + L-threonine [cytoplasm] → H+ [extracellular] + L-threonine [extracellular]. L-threonine transport, encoded by GAP1 [YKR039W].
- L-threonine [cytoplasm] → L-threonine [mitochondrion]. threonine transport, encoded by GNP1 [YDR508C].
- L-threonine [cytoplasm] ⇌ L-threonine [vacuole]. L-threonine transport, vacuoluar, no gene assigned.
- H+ [extracellular] + L-tryptophan [extracellular] → H+ [cytoplasm] + L-tryptophan [cytoplasm]. L-tryptophan transport, encoded by BAP2 [YBR068C].
- H+ [cytoplasm] + L-tryptophan [cytoplasm] → H+ [extracellular] + L-tryptophan [extracellular]. L-tryptophan transport, encoded by BAP2 [YBR068C].
- H+ [extracellular] + L-tryptophan [extracellular] → H+ [cytoplasm] + L-tryptophan [cytoplasm]. L-tryptophan transport, encoded by TAT1 [YBR069C].
- H+ [cytoplasm] + L-tryptophan [cytoplasm] → H+ [extracellular] + L-tryptophan [extracellular]. L-tryptophan transport, encoded by TAT1 [YBR069C].
- H+ [extracellular] + L-tryptophan [extracellular] → H+ [cytoplasm] + L-tryptophan [cytoplasm]. L-tryptophan transport, encoded by BAP3 [YDR046C].
- H+ [cytoplasm] + L-tryptophan [cytoplasm] → H+ [extracellular] + L-tryptophan [extracellular]. L-tryptophan transport, encoded by BAP3 [YDR046C].
- H+ [extracellular] + L-tryptophan [extracellular] → H+ [cytoplasm] + L-tryptophan [cytoplasm]. L-tryptophan transport, encoded by GAP1 [YKR039W].
- H+ [cytoplasm] + L-tryptophan [cytoplasm] → H+ [extracellular] + L-tryptophan [extracellular]. L-tryptophan transport, encoded by GAP1 [YKR039W].
- H+ [extracellular] + L-tryptophan [extracellular] → H+ [cytoplasm] + L-tryptophan [cytoplasm]. L-tryptophan transport, encoded by TAT2 [YOL020W].
- H+ [cytoplasm] + L-tryptophan [cytoplasm] → H+ [extracellular] + L-tryptophan [extracellular]. L-tryptophan transport, encoded by TAT2 [YOL020W].
- L-tryptophan [cytoplasm] → L-tryptophan [mitochondrion]. tryptophan transport, no gene assigned.
- L-tyrosine [vacuole] → L-tyrosine [cytoplasm]. L-tyrosine transport, encoded by ATG22 [YCL038C].
- L-tyrosine [cytoplasm] → L-tyrosine [vacuole]. L-tyrosine transport, encoded by ATG22 [YCL038C].
- H+ [vacuole] + L-tyrosine [vacuole] → H+ [cytoplasm] + L-tyrosine [cytoplasm]. L-tyrosine transport, encoded by AVT3 [YKL146W].
- L-tyrosine [cytoplasm] + H+ [vacuole] → H+ [cytoplasm] + L-tyrosine [vacuole]. L-tyrosine transport, encoded by VBA2 [YBR293W].
- H+ [vacuole] + L-tyrosine [vacuole] → H+ [cytoplasm] + L-tyrosine [cytoplasm]. L-tyrosine transport, encoded by AVT4 [YNL101W].
- L-tyrosine [cytoplasm] + H+ [vacuole] → H+ [cytoplasm] + L-tyrosine [vacuole]. L-tyrosine transport, encoded by AVT1 [YJR001W].
- H+ [cytoplasm] + L-tyrosine [cytoplasm] → H+ [extracellular] + L-tyrosine [extracellular]. L-tyrosine transport, encoded by BAP2 [YBR068C].
- H+ [extracellular] + L-tyrosine [extracellular] → H+ [cytoplasm] + L-tyrosine [cytoplasm]. L-tyrosine transport, encoded by BAP2 [YBR068C].
- H+ [cytoplasm] + L-tyrosine [cytoplasm] → H+ [extracellular] + L-tyrosine [extracellular]. L-tyrosine transport, encoded by TAT1 [YBR069C].
- H+ [extracellular] + L-tyrosine [extracellular] → H+ [cytoplasm] + L-tyrosine [cytoplasm]. L-tyrosine transport, encoded by TAT1 [YBR069C].
- H+ [cytoplasm] + L-tyrosine [cytoplasm] → H+ [extracellular] + L-tyrosine [extracellular]. L-tyrosine transport, encoded by AGP1 [YCL025C].
- H+ [extracellular] + L-tyrosine [extracellular] → H+ [cytoplasm] + L-tyrosine [cytoplasm]. L-tyrosine transport, encoded by AGP1 [YCL025C].
- H+ [cytoplasm] + L-tyrosine [cytoplasm] → H+ [extracellular] + L-tyrosine [extracellular]. L-tyrosine transport, encoded by BAP3 [YDR046C].
- H+ [extracellular] + L-tyrosine [extracellular] → H+ [cytoplasm] + L-tyrosine [cytoplasm]. L-tyrosine transport, encoded by BAP3 [YDR046C].
- H+ [cytoplasm] + L-tyrosine [cytoplasm] → H+ [extracellular] + L-tyrosine [extracellular]. L-tyrosine transport, encoded by GAP1 [YKR039W].
- H+ [extracellular] + L-tyrosine [extracellular] → H+ [cytoplasm] + L-tyrosine [cytoplasm]. L-tyrosine transport, encoded by GAP1 [YKR039W].
- H+ [cytoplasm] + L-tyrosine [cytoplasm] → H+ [extracellular] + L-tyrosine [extracellular]. L-tyrosine transport, encoded by TAT2 [YOL020W].
- H+ [extracellular] + L-tyrosine [extracellular] → H+ [cytoplasm] + L-tyrosine [cytoplasm]. L-tyrosine transport, encoded by TAT2 [YOL020W].
- L-tyrosine [cytoplasm] → L-tyrosine [mitochondrion]. tyrosine transport, no gene assigned.
- L-tyrosine [cytoplasm] ⇌ L-tyrosine [peroxisome]. tyrosine transport, no gene assigned.
- H+ [extracellular] + L-valine [extracellular] → H+ [cytoplasm] + L-valine [cytoplasm]. L-valine transport, encoded by BAP2 [YBR068C].
- H+ [cytoplasm] + L-valine [cytoplasm] → H+ [extracellular] + L-valine [extracellular]. L-valine transport, encoded by BAP2 [YBR068C].
- H+ [extracellular] + L-valine [extracellular] → H+ [cytoplasm] + L-valine [cytoplasm]. L-valine transport, encoded by TAT1 [YBR069C].
- H+ [cytoplasm] + L-valine [cytoplasm] → H+ [extracellular] + L-valine [extracellular]. L-valine transport, encoded by TAT1 [YBR069C].
- H+ [extracellular] + L-valine [extracellular] → H+ [cytoplasm] + L-valine [cytoplasm]. L-valine transport, encoded by AGP1 [YCL025C].
- H+ [cytoplasm] + L-valine [cytoplasm] → H+ [extracellular] + L-valine [extracellular]. L-valine transport, encoded by AGP1 [YCL025C].
- H+ [extracellular] + L-valine [extracellular] → H+ [cytoplasm] + L-valine [cytoplasm]. L-valine transport, encoded by BAP3 [YDR046C].
- H+ [cytoplasm] + L-valine [cytoplasm] → H+ [extracellular] + L-valine [extracellular]. L-valine transport, encoded by BAP3 [YDR046C].
- H+ [extracellular] + L-valine [extracellular] → H+ [cytoplasm] + L-valine [cytoplasm]. L-valine transport, encoded by GAP1 [YKR039W].
- H+ [cytoplasm] + L-valine [cytoplasm] → H+ [extracellular] + L-valine [extracellular]. L-valine transport, encoded by GAP1 [YKR039W].
- L-valine [cytoplasm] ⇌ L-valine [mitochondrion]. valine transport, no gene assigned.
- lanosterol [extracellular] → lanosterol [cytoplasm]. lanosterol transport, encoded by PDR11 [YIL013C].
- lanosterol [cytoplasm] → lanosterol [extracellular]. lanosterol transport, encoded by PDR11 [YIL013C].
- lanosterol [extracellular] → lanosterol [cytoplasm]. lanosterol transport, encoded by AUS1 [YOR011W].
- lanosterol [cytoplasm] → lanosterol [extracellular]. lanosterol transport, encoded by AUS1 [YOR011W].
- lanosterol [cytoplasm] ⇌ lanosterol [endoplasmic reticulum membrane]. lanosterol transport, cytoplasm-ER membrane, no gene assigned.
- lanosterol [endoplasmic reticulum membrane] ⇌ lanosterol [lipid particle]. lanosterol transport, ER membrane-lipid particle, no gene assigned.
- nicotinate [extracellular] → nicotinate [cytoplasm]. nicotinate transport, encoded by TNA1 [YGR260W].
- nicotinate [cytoplasm] → nicotinate [extracellular]. nicotinate transport, encoded by TNA1 [YGR260W].
- H+ [cytoplasm] + nicotinate [cytoplasm] ⇌ H+ [mitochondrion] + nicotinate [mitochondrion]. nicotinate transport, no gene assigned.
- H+ [extracellular] + (R)-pantothenate [extracellular] → H+ [cytoplasm] + (R)-pantothenate [cytoplasm]. pantothenate transport, encoded by FEN2 [YCR028C].
- H+ [cytoplasm] + (R)-pantothenate [cytoplasm] → H+ [extracellular] + (R)-pantothenate [extracellular]. pantothenate transport, encoded by FEN2 [YCR028C].
- H+ [extracellular] + potassium [extracellular] → H+ [cytoplasm] + potassium [cytoplasm]. potassium transport, encoded by NHX1 [YDR456W].
- H+ [cytoplasm] + potassium [cytoplasm] → H+ [extracellular] + potassium [extracellular]. potassium transport, encoded by NHX1 [YDR456W].
- H+ [extracellular] + potassium [extracellular] → H+ [cytoplasm] + potassium [cytoplasm]. potassium transport, encoded by TRK1 [YJL129C].
- H+ [cytoplasm] + potassium [cytoplasm] → H+ [extracellular] + potassium [extracellular]. potassium transport, encoded by TRK1 [YJL129C].
- potassium [cytoplasm] + sodium [cytoplasm] + chloride [cytoplasm] → sodium [vacuole] + potassium [vacuole] + chloride [vacuole]. Vacuolar cation-chloride cotransporter 1 (Vacuolar homolog of CCC family protein 1), encoded by VHC1 [YBR235W].
- sodium [vacuole] + potassium [vacuole] + chloride [vacuole] → potassium [cytoplasm] + sodium [cytoplasm] + chloride [cytoplasm]. Vacuolar cation-chloride cotransporter 1 (Vacuolar homolog of CCC family protein 1), encoded by VHC1 [YBR235W].
- chloride [cytoplasm] → chloride [Golgi]. Anion/proton exchange transporter GEF1 (CLC protein GEF1) (ClC-A) (ClC-Y1) (Voltage-gated chloride channel) [Cleaved into: GEF1 N-terminal; GEF1 C-terminal], encoded by GEF1 [YJR040W].
- chloride [Golgi] → chloride [cytoplasm]. Anion/proton exchange transporter GEF1 (CLC protein GEF1) (ClC-A) (ClC-Y1) (Voltage-gated chloride channel) [Cleaved into: GEF1 N-terminal; GEF1 C-terminal], encoded by GEF1 [YJR040W].
- chloride [cytoplasm] → chloride [extracellular]. chloride transport, encoded by BOR1 [YNL275W].
- chloride [extracellular] → chloride [cytoplasm]. chloride transport, encoded by BOR1 [YNL275W].
- putrescine [cytoplasm] → putrescine [extracellular]. putrescine excretion, encoded by TPO5 [YKL174C]. Closed in the default model.
- H+ [cytoplasm] + putrescine [extracellular] → H+ [extracellular] + putrescine [cytoplasm]. putrescine transport, encoded by TPO1 [YLL028W].
- H+ [extracellular] + putrescine [cytoplasm] → H+ [cytoplasm] + putrescine [extracellular]. putrescine transport, encoded by TPO1 [YLL028W].
- H+ [cytoplasm] + putrescine [extracellular] → H+ [extracellular] + putrescine [cytoplasm]. putrescine transport, encoded by TPO4 [YOR273C].
- H+ [extracellular] + putrescine [cytoplasm] → H+ [cytoplasm] + putrescine [extracellular]. putrescine transport, encoded by TPO4 [YOR273C].
- putrescine [cytoplasm] + H+ [vacuole] → H+ [cytoplasm] + putrescine [vacuole]. putrescine transport, encoded by TPO1 [YLL028W].
- H+ [cytoplasm] + putrescine [vacuole] → putrescine [cytoplasm] + H+ [vacuole]. putrescine transport, encoded by TPO1 [YLL028W].
- putrescine [cytoplasm] + H+ [vacuole] → H+ [cytoplasm] + putrescine [vacuole]. putrescine transport, encoded by TPO4 [YOR273C].
- H+ [cytoplasm] + putrescine [vacuole] → putrescine [cytoplasm] + H+ [vacuole]. putrescine transport, encoded by TPO4 [YOR273C].
- H+ [extracellular] + pyridoxine [extracellular] → H+ [cytoplasm] + pyridoxine [cytoplasm]. pyridoxine symport, encoded by TPN1 [YGL186C].
- H+ [cytoplasm] + pyridoxine [cytoplasm] → H+ [extracellular] + pyridoxine [extracellular]. pyridoxine symport, encoded by TPN1 [YGL186C].
- spermidine [cytoplasm] → spermidine [extracellular]. spermidine excretion, encoded by TPO5 [YKL174C]. Closed in the default model.
- H+ [cytoplasm] + spermidine [extracellular] → H+ [extracellular] + spermidine [cytoplasm]. spermidine transport, encoded by AGP2 [YBR132C].
- H+ [extracellular] + spermidine [cytoplasm] → H+ [cytoplasm] + spermidine [extracellular]. spermidine transport, encoded by AGP2 [YBR132C].
- H+ [cytoplasm] + spermidine [extracellular] → H+ [extracellular] + spermidine [cytoplasm]. spermidine transport, encoded by DUR3 [YHL016C].
- H+ [extracellular] + spermidine [cytoplasm] → H+ [cytoplasm] + spermidine [extracellular]. spermidine transport, encoded by DUR3 [YHL016C].
- H+ [cytoplasm] + spermidine [extracellular] → H+ [extracellular] + spermidine [cytoplasm]. spermidine transport, encoded by GAP1 [YKR039W].
- H+ [extracellular] + spermidine [cytoplasm] → H+ [cytoplasm] + spermidine [extracellular]. spermidine transport, encoded by GAP1 [YKR039W].
- H+ [cytoplasm] + spermidine [extracellular] → H+ [extracellular] + spermidine [cytoplasm]. spermidine transport, encoded by TPO1 [YLL028W].
- H+ [extracellular] + spermidine [cytoplasm] → H+ [cytoplasm] + spermidine [extracellular]. spermidine transport, encoded by TPO1 [YLL028W].
- H+ [cytoplasm] + spermidine [extracellular] → H+ [extracellular] + spermidine [cytoplasm]. spermidine transport, encoded by TPO4 [YOR273C].
- H+ [extracellular] + spermidine [cytoplasm] → H+ [cytoplasm] + spermidine [extracellular]. spermidine transport, encoded by TPO4 [YOR273C].
- H+ [cytoplasm] + spermidine [extracellular] → H+ [extracellular] + spermidine [cytoplasm]. spermidine transport, encoded by SAM3 [YPL274W].
- H+ [extracellular] + spermidine [cytoplasm] → H+ [cytoplasm] + spermidine [extracellular]. spermidine transport, encoded by SAM3 [YPL274W].
- spermidine [cytoplasm] + H+ [vacuole] → H+ [cytoplasm] + spermidine [vacuole]. spermidine transport, encoded by TPO1 [YLL028W].
- H+ [cytoplasm] + spermidine [vacuole] → spermidine [cytoplasm] + H+ [vacuole]. spermidine transport, encoded by TPO1 [YLL028W].
- spermidine [cytoplasm] + H+ [vacuole] → H+ [cytoplasm] + spermidine [vacuole]. spermidine transport, encoded by TPO4 [YOR273C].
- H+ [cytoplasm] + spermidine [vacuole] → spermidine [cytoplasm] + H+ [vacuole]. spermidine transport, encoded by TPO4 [YOR273C].
- H+ [cytoplasm] + spermine [extracellular] → H+ [extracellular] + spermine [cytoplasm]. spermine transport, encoded by TPO2 [YGR138C].
- H+ [extracellular] + spermine [cytoplasm] → H+ [cytoplasm] + spermine [extracellular]. spermine transport, encoded by TPO2 [YGR138C].
- H+ [cytoplasm] + spermine [extracellular] → H+ [extracellular] + spermine [cytoplasm]. spermine transport, encoded by TPO1 [YLL028W].
- H+ [extracellular] + spermine [cytoplasm] → H+ [cytoplasm] + spermine [extracellular]. spermine transport, encoded by TPO1 [YLL028W].
- H+ [cytoplasm] + spermine [extracellular] → H+ [extracellular] + spermine [cytoplasm]. spermine transport, encoded by TPO4 [YOR273C].
- H+ [extracellular] + spermine [cytoplasm] → H+ [cytoplasm] + spermine [extracellular]. spermine transport, encoded by TPO4 [YOR273C].
- H+ [cytoplasm] + spermine [extracellular] → H+ [extracellular] + spermine [cytoplasm]. spermine transport, encoded by TPO3 [YPR156C].
- H+ [extracellular] + spermine [cytoplasm] → H+ [cytoplasm] + spermine [extracellular]. spermine transport, encoded by TPO3 [YPR156C].
- spermine [cytoplasm] + H+ [vacuole] → H+ [cytoplasm] + spermine [vacuole]. spermine transport, encoded by TPO2 [YGR138C].
- H+ [cytoplasm] + spermine [vacuole] → spermine [cytoplasm] + H+ [vacuole]. spermine transport, encoded by TPO2 [YGR138C].
- spermine [cytoplasm] + H+ [vacuole] → H+ [cytoplasm] + spermine [vacuole]. spermine transport, encoded by TPO1 [YLL028W].
- H+ [cytoplasm] + spermine [vacuole] → spermine [cytoplasm] + H+ [vacuole]. spermine transport, encoded by TPO1 [YLL028W].
- spermine [cytoplasm] + H+ [vacuole] → H+ [cytoplasm] + spermine [vacuole]. spermine transport, encoded by TPO4 [YOR273C].
- H+ [cytoplasm] + spermine [vacuole] → spermine [cytoplasm] + H+ [vacuole]. spermine transport, encoded by TPO4 [YOR273C].
- spermine [cytoplasm] + H+ [vacuole] → H+ [cytoplasm] + spermine [vacuole]. spermine transport, encoded by TPO3 [YPR156C].
- H+ [cytoplasm] + spermine [vacuole] → spermine [cytoplasm] + H+ [vacuole]. spermine transport, encoded by TPO3 [YPR156C].
- 2 H+ [extracellular] + urea [extracellular] → 2 H+ [cytoplasm] + urea [cytoplasm]. urea transport, encoded by DUR3 [YHL016C].
- 2 H+ [cytoplasm] + urea [cytoplasm] → 2 H+ [extracellular] + urea [extracellular]. urea transport, encoded by DUR3 [YHL016C].
- zymosterol [extracellular] → zymosterol [cell envelope]. zymosterol transport, encoded by PDR11 [YIL013C].
- zymosterol [cell envelope] → zymosterol [extracellular]. zymosterol transport, encoded by PDR11 [YIL013C].
- zymosterol [extracellular] → zymosterol [cell envelope]. zymosterol transport, encoded by AUS1 [YOR011W].
- zymosterol [cell envelope] → zymosterol [extracellular]. zymosterol transport, encoded by AUS1 [YOR011W].
- zymosterol [cell envelope] → zymosterol [cytoplasm]. zymosterol transport, encoded by PDR11 [YIL013C].
- zymosterol [cytoplasm] → zymosterol [cell envelope]. zymosterol transport, encoded by PDR11 [YIL013C].
- zymosterol [cell envelope] → zymosterol [cytoplasm]. zymosterol transport, encoded by AUS1 [YOR011W].
- zymosterol [cytoplasm] → zymosterol [cell envelope]. zymosterol transport, encoded by AUS1 [YOR011W].
- zymosterol [cytoplasm] ⇌ zymosterol [endoplasmic reticulum membrane]. zymosterol transport, cytoplasm-ER membrane, no gene assigned.
- zymosterol [endoplasmic reticulum membrane] ⇌ zymosterol [lipid particle]. zymosterol transport, ER membrane-lipid particle, no gene assigned.
- 2-isopropylmalate [cytoplasm] ⇌ 2-isopropylmalate [extracellular]. 2-isopropylmalate transport, no gene assigned.
- 2-isopropylmalate [cytoplasm] → 2-isopropylmalate [mitochondrion]. 2-isopropylmalate transport, encoded by OAC1 [YKL120W].
- 2-isopropylmalate [mitochondrion] → 2-isopropylmalate [cytoplasm]. 2-isopropylmalate transport, encoded by OAC1 [YKL120W].
- D-arabinose [extracellular] → D-arabinose [cytoplasm]. D-arabinose transport, encoded by HXT7 [YDR342C].
- D-arabinose [cytoplasm] → D-arabinose [extracellular]. D-arabinose transport, encoded by HXT7 [YDR342C].
- D-arabinose [extracellular] → D-arabinose [cytoplasm]. D-arabinose transport, encoded by HXT4 [YHR092C].
- D-arabinose [cytoplasm] → D-arabinose [extracellular]. D-arabinose transport, encoded by HXT4 [YHR092C].
- D-glucitol [extracellular] → D-glucitol [cytoplasm]. D-sorbitol transport, encoded by HXT15 [YDL245C].
- D-glucitol [cytoplasm] → D-glucitol [extracellular]. D-sorbitol transport, encoded by HXT15 [YDL245C].
- D-glucitol [extracellular] → D-glucitol [cytoplasm]. D-sorbitol transport, encoded by HXT13 [YEL069C].
- D-glucitol [cytoplasm] → D-glucitol [extracellular]. D-sorbitol transport, encoded by HXT13 [YEL069C].
- D-glucitol [extracellular] → D-glucitol [cytoplasm]. D-sorbitol transport, encoded by HXT16 [YJR158W].
- D-glucitol [cytoplasm] → D-glucitol [extracellular]. D-sorbitol transport, encoded by HXT16 [YJR158W].
- D-glucitol [extracellular] → D-glucitol [cytoplasm]. D-sorbitol transport, encoded by HXT17 [YNR072W].
- D-glucitol [cytoplasm] → D-glucitol [extracellular]. D-sorbitol transport, encoded by HXT17 [YNR072W].
- D-xylose [extracellular] → D-xylose [cytoplasm]. D-xylose transport, encoded by HXT4 [YHR092C].
- D-xylose [cytoplasm] → D-xylose [extracellular]. D-xylose transport, encoded by HXT4 [YHR092C].
- glyoxylate [cytoplasm] → glyoxylate [extracellular]. glyoxylate transport, encoded by AQR1 [YNL065W].
- glyoxylate [extracellular] → glyoxylate [cytoplasm]. glyoxylate transport, encoded by AQR1 [YNL065W].
- glyoxylate [cytoplasm] ⇌ glyoxylate [peroxisome]. glyoxylate transport, no gene assigned.
- L-arabinose [extracellular] → L-arabinose [cytoplasm]. L-arabinoase transport, encoded by HXT7 [YDR342C].
- L-arabinose [cytoplasm] → L-arabinose [extracellular]. L-arabinoase transport, encoded by HXT7 [YDR342C].
- L-arabinose [extracellular] → L-arabinose [cytoplasm]. L-arabinoase transport, encoded by HXT4 [YHR092C].
- L-arabinose [cytoplasm] → L-arabinose [extracellular]. L-arabinoase transport, encoded by HXT4 [YHR092C].
- L-glucitol [extracellular] → L-glucitol [cytoplasm]. L-sorbitol transport, encoded by HXT15 [YDL245C].
- L-glucitol [cytoplasm] → L-glucitol [extracellular]. L-sorbitol transport, encoded by HXT15 [YDL245C].
- L-glucitol [extracellular] → L-glucitol [cytoplasm]. L-sorbitol transport, encoded by HXT13 [YEL069C].
- L-glucitol [cytoplasm] → L-glucitol [extracellular]. L-sorbitol transport, encoded by HXT13 [YEL069C].
- L-glucitol [extracellular] → L-glucitol [cytoplasm]. L-sorbitol transport, encoded by HXT16 [YJR158W].
- L-glucitol [cytoplasm] → L-glucitol [extracellular]. L-sorbitol transport, encoded by HXT16 [YJR158W].
- L-glucitol [extracellular] → L-glucitol [cytoplasm]. L-sorbitol transport, encoded by HXT17 [YNR072W].
- L-glucitol [cytoplasm] → L-glucitol [extracellular]. L-sorbitol transport, encoded by HXT17 [YNR072W].
- L-sorbose [extracellular] → L-sorbose [cytoplasm]. L-sorbose transport, encoded by HXT8 [YJL214W].
- L-sorbose [cytoplasm] → L-sorbose [extracellular]. L-sorbose transport, encoded by HXT8 [YJL214W].
- L-sorbose [extracellular] → L-sorbose [cytoplasm]. L-sorbose transport, encoded by HXT9 [YJL219W].
- L-sorbose [cytoplasm] → L-sorbose [extracellular]. L-sorbose transport, encoded by HXT9 [YJL219W].
- L-sorbose [extracellular] → L-sorbose [cytoplasm]. L-sorbose transport, encoded by HXT16 [YJR158W].
- L-sorbose [cytoplasm] → L-sorbose [extracellular]. L-sorbose transport, encoded by HXT16 [YJR158W].
- L-sorbose [extracellular] → L-sorbose [cytoplasm]. L-sorbose transport, encoded by HXT2 [YMR011W].
- L-sorbose [cytoplasm] → L-sorbose [extracellular]. L-sorbose transport, encoded by HXT2 [YMR011W].
- L-sorbose [extracellular] → L-sorbose [cytoplasm]. L-sorbose transport, encoded by HXT17 [YNR072W].
- L-sorbose [cytoplasm] → L-sorbose [extracellular]. L-sorbose transport, encoded by HXT17 [YNR072W].
- L-sorbose [extracellular] → L-sorbose [cytoplasm]. L-sorbose transport, encoded by HXT11 [YOL156W].
- L-sorbose [cytoplasm] → L-sorbose [extracellular]. L-sorbose transport, encoded by HXT11 [YOL156W].
- L-sorbose [extracellular] → L-sorbose [cytoplasm]. L-sorbose transport, encoded by HXT15 [YDL245C].
- L-sorbose [cytoplasm] → L-sorbose [extracellular]. L-sorbose transport, encoded by HXT15 [YDL245C].
- L-sorbose [extracellular] → L-sorbose [cytoplasm]. L-sorbose transport, encoded by HXT7 [YDR342C].
- L-sorbose [cytoplasm] → L-sorbose [extracellular]. L-sorbose transport, encoded by HXT7 [YDR342C].
- L-sorbose [extracellular] → L-sorbose [cytoplasm]. L-sorbose transport, encoded by HXT6 [YDR343C].
- L-sorbose [cytoplasm] → L-sorbose [extracellular]. L-sorbose transport, encoded by HXT6 [YDR343C].
- L-sorbose [extracellular] → L-sorbose [cytoplasm]. L-sorbose transport, encoded by HXT3 [YDR345C].
- L-sorbose [cytoplasm] → L-sorbose [extracellular]. L-sorbose transport, encoded by HXT3 [YDR345C].
- L-sorbose [extracellular] → L-sorbose [cytoplasm]. L-sorbose transport, encoded by HXT13 [YEL069C].
- L-sorbose [cytoplasm] → L-sorbose [extracellular]. L-sorbose transport, encoded by HXT13 [YEL069C].
- L-sorbose [extracellular] → L-sorbose [cytoplasm]. L-sorbose transport, encoded by HXT10 [YFL011W].
- L-sorbose [cytoplasm] → L-sorbose [extracellular]. L-sorbose transport, encoded by HXT10 [YFL011W].
- L-sorbose [extracellular] → L-sorbose [cytoplasm]. L-sorbose transport, encoded by HXT4 [YHR092C].
- L-sorbose [cytoplasm] → L-sorbose [extracellular]. L-sorbose transport, encoded by HXT4 [YHR092C].
- L-sorbose [extracellular] → L-sorbose [cytoplasm]. L-sorbose transport, encoded by HXT1 [YHR094C].
- L-sorbose [cytoplasm] → L-sorbose [extracellular]. L-sorbose transport, encoded by HXT1 [YHR094C].
- L-sorbose [extracellular] → L-sorbose [cytoplasm]. L-sorbose transport, encoded by HXT5 [YHR096C].
- L-sorbose [cytoplasm] → L-sorbose [extracellular]. L-sorbose transport, encoded by HXT5 [YHR096C].
- S-adenosyl-L-homocysteine [cytoplasm] ⇌ S-adenosyl-L-homocysteine [mitochondrion]. S-adenosyl-L-homocysteine transport, no gene assigned.
- H+ [cytoplasm] + trehalose [cytoplasm] → H+ [extracellular] + trehalose [extracellular]. trehalose transporter, encoded by MAL11 [YGR289C].
- H+ [extracellular] + trehalose [extracellular] → H+ [cytoplasm] + trehalose [cytoplasm]. trehalose transporter, encoded by MAL11 [YGR289C].
- trehalose [cytoplasm] ⇌ trehalose [vacuole]. trehalose vacuolar transport, no gene assigned.
- xylitol [extracellular] → xylitol [cytoplasm]. xylitol transport, encoded by HXT15 [YDL245C].
- xylitol [cytoplasm] → xylitol [extracellular]. xylitol transport, encoded by HXT15 [YDL245C].
- xylitol [extracellular] → xylitol [cytoplasm]. xylitol transport, encoded by FPS1 [YLL043W].
- xylitol [cytoplasm] → xylitol [extracellular]. xylitol transport, encoded by FPS1 [YLL043W].
- butyrate [extracellular] → butyrate [cytoplasm]. butyrate (n-C4:0) transport, encoded by AQR1 [YNL065W].
- butyrate [cytoplasm] → butyrate [extracellular]. butyrate (n-C4:0) transport, encoded by AQR1 [YNL065W].
- butyrate [cytoplasm] ⇌ butyrate [peroxisome]. butyrate (n-C4:0) transport, cytoplasm-peroxisome, no gene assigned.
- hexanoate [extracellular] → hexanoate [cytoplasm]. hexanoate (n-C6:0) transport, encoded by AQR1 [YNL065W].
- hexanoate [cytoplasm] → hexanoate [extracellular]. hexanoate (n-C6:0) transport, encoded by AQR1 [YNL065W].
- hexanoate [cytoplasm] ⇌ hexanoate [peroxisome]. hexanoate (n-C6:0) transport, cytoplasm-peroxisome, no gene assigned.
- CTP [cytoplasm] ⇌ CTP [endoplasmic reticulum membrane]. CTP transport, cytoplasm-ER membrane, no gene assigned.
- S-adenosyl-L-homocysteine [cytoplasm] ⇌ S-adenosyl-L-homocysteine [endoplasmic reticulum membrane]. S-adenosyl-L-homocysteine transport, cytoplasm-ER membrane, no gene assigned.
- phosphatidyl-L-serine (1-16:0, 2-16:1) [endoplasmic reticulum membrane] ⇌ phosphatidyl-L-serine (1-16:0, 2-16:1) [mitochondrial membrane]. phosphatidyl-L-serine (1-16:0, 2-16:1) transport, ER membrane-mitochondrial membrane, no gene assigned.
- phosphatidyl-L-serine (1-16:1, 2-16:1) [endoplasmic reticulum membrane] ⇌ phosphatidyl-L-serine (1-16:1, 2-16:1) [mitochondrial membrane]. phosphatidyl-L-serine (1-16:1, 2-16:1) transport, ER membrane-mitochondrial membrane, no gene assigned.
- phosphatidyl-L-serine (1-18:0, 2-16:1) [endoplasmic reticulum membrane] ⇌ phosphatidyl-L-serine (1-18:0, 2-16:1) [mitochondrial membrane]. phosphatidyl-L-serine (1-18:0, 2-16:1) transport, ER membrane-mitochondrial membrane, no gene assigned.
- phosphatidyl-L-serine (1-18:1, 2-16:1) [endoplasmic reticulum membrane] ⇌ phosphatidyl-L-serine (1-18:1, 2-16:1) [mitochondrial membrane]. phosphatidyl-L-serine (1-18:1, 2-16:1) transport, ER membrane-mitochondrial membrane, no gene assigned.
- phosphatidyl-L-serine (1-16:0, 2-18:1) [endoplasmic reticulum membrane] ⇌ phosphatidyl-L-serine (1-16:0, 2-18:1) [mitochondrial membrane]. phosphatidyl-L-serine (1-16:0, 2-18:1) transport, ER membrane-mitochondrial membrane, no gene assigned.
- phosphatidyl-L-serine (1-16:1, 2-18:1) [endoplasmic reticulum membrane] ⇌ phosphatidyl-L-serine (1-16:1, 2-18:1) [mitochondrial membrane]. phosphatidyl-L-serine (1-16:1, 2-18:1) transport, ER membrane-mitochondrial membrane, no gene assigned.
- phosphatidyl-L-serine (1-18:0, 2-18:1) [endoplasmic reticulum membrane] ⇌ phosphatidyl-L-serine (1-18:0, 2-18:1) [mitochondrial membrane]. phosphatidyl-L-serine (1-18:0, 2-18:1) transport, ER membrane-mitochondrial membrane, no gene assigned.
- phosphatidyl-L-serine (1-18:1, 2-18:1) [endoplasmic reticulum membrane] ⇌ phosphatidyl-L-serine (1-18:1, 2-18:1) [mitochondrial membrane]. phosphatidyl-L-serine (1-18:1, 2-18:1) transport, ER membrane-mitochondrial membrane, no gene assigned.
- phosphatidyl-L-serine (1-16:0, 2-16:1) [endoplasmic reticulum membrane] → phosphatidyl-L-serine (1-16:0, 2-16:1) [Golgi membrane]. phosphatidyl-L-serine (1-16:0, 2-16:1) transport, ER membrane-Golgi membrane, encoded by NEO1 [YIL048W].
- phosphatidyl-L-serine (1-16:0, 2-16:1) [Golgi membrane] → phosphatidyl-L-serine (1-16:0, 2-16:1) [endoplasmic reticulum membrane]. phosphatidyl-L-serine (1-16:0, 2-16:1) transport, ER membrane-Golgi membrane, encoded by NEO1 [YIL048W].
- phosphatidyl-L-serine (1-16:0, 2-16:1) [endoplasmic reticulum membrane] → phosphatidyl-L-serine (1-16:0, 2-16:1) [Golgi membrane]. phosphatidyl-L-serine (1-16:0, 2-16:1) transport, ER membrane-Golgi membrane, encoded by DNF3 [YMR162C].
- phosphatidyl-L-serine (1-16:0, 2-16:1) [Golgi membrane] → phosphatidyl-L-serine (1-16:0, 2-16:1) [endoplasmic reticulum membrane]. phosphatidyl-L-serine (1-16:0, 2-16:1) transport, ER membrane-Golgi membrane, encoded by DNF3 [YMR162C].
- phosphatidyl-L-serine (1-16:0, 2-16:1) [endoplasmic reticulum membrane] ⇌ phosphatidyl-L-serine (1-16:0, 2-16:1) [vacuolar membrane]. phosphatidyl-L-serine (1-16:0, 2-16:1) transport, ER membrane-vacuolar membrane, no gene assigned.
- phosphatidyl-L-serine (1-16:0, 2-16:1) [endoplasmic reticulum membrane] → phosphatidyl-L-serine (1-16:0, 2-16:1) [cell envelope]. phosphatidyl-L-serine (1-16:0, 2-16:1) transport, ER membrane-cell envelope, encoded by NEO1 [YIL048W].
- phosphatidyl-L-serine (1-16:0, 2-16:1) [cell envelope] → phosphatidyl-L-serine (1-16:0, 2-16:1) [endoplasmic reticulum membrane]. phosphatidyl-L-serine (1-16:0, 2-16:1) transport, ER membrane-cell envelope, encoded by NEO1 [YIL048W].
- phosphatidyl-L-serine (1-16:0, 2-16:1) [endoplasmic reticulum membrane] → 0.256429 C16:0 chain [cytoplasm] + 0.254413 C16:1 chain [cytoplasm] + 0.733964 phosphatidyl-L-serine backbone [endoplasmic reticulum membrane]. phosphatidyl-L-serine (1-16:0, 2-16:1) [endoplasmic reticulum membrane] SLIME rxn, no gene assigned.
- phosphatidyl-L-serine backbone [endoplasmic reticulum membrane] ⇌ phosphatidyl-L-serine backbone [cytoplasm]. phosphatidyl-L-serine transport, ER membrane-cytoplasm, no gene assigned.
- phosphatidyl-L-serine (1-16:1, 2-16:1) [endoplasmic reticulum membrane] → phosphatidyl-L-serine (1-16:1, 2-16:1) [Golgi membrane]. phosphatidyl-L-serine (1-16:1, 2-16:1) transport, ER membrane-Golgi membrane, encoded by NEO1 [YIL048W].
- phosphatidyl-L-serine (1-16:1, 2-16:1) [Golgi membrane] → phosphatidyl-L-serine (1-16:1, 2-16:1) [endoplasmic reticulum membrane]. phosphatidyl-L-serine (1-16:1, 2-16:1) transport, ER membrane-Golgi membrane, encoded by NEO1 [YIL048W].
- phosphatidyl-L-serine (1-16:1, 2-16:1) [endoplasmic reticulum membrane] → phosphatidyl-L-serine (1-16:1, 2-16:1) [Golgi membrane]. phosphatidyl-L-serine (1-16:1, 2-16:1) transport, ER membrane-Golgi membrane, encoded by DNF3 [YMR162C].
- phosphatidyl-L-serine (1-16:1, 2-16:1) [Golgi membrane] → phosphatidyl-L-serine (1-16:1, 2-16:1) [endoplasmic reticulum membrane]. phosphatidyl-L-serine (1-16:1, 2-16:1) transport, ER membrane-Golgi membrane, encoded by DNF3 [YMR162C].
- phosphatidyl-L-serine (1-16:1, 2-16:1) [endoplasmic reticulum membrane] ⇌ phosphatidyl-L-serine (1-16:1, 2-16:1) [vacuolar membrane]. phosphatidyl-L-serine (1-16:1, 2-16:1) transport, ER membrane-vacuolar membrane, no gene assigned.
- phosphatidyl-L-serine (1-16:1, 2-16:1) [endoplasmic reticulum membrane] → phosphatidyl-L-serine (1-16:1, 2-16:1) [cell envelope]. phosphatidyl-L-serine (1-16:1, 2-16:1) transport, ER membrane-cell envelope, encoded by NEO1 [YIL048W].
- phosphatidyl-L-serine (1-16:1, 2-16:1) [cell envelope] → phosphatidyl-L-serine (1-16:1, 2-16:1) [endoplasmic reticulum membrane]. phosphatidyl-L-serine (1-16:1, 2-16:1) transport, ER membrane-cell envelope, encoded by NEO1 [YIL048W].
- phosphatidyl-L-serine (1-16:1, 2-16:1) [endoplasmic reticulum membrane] → 0.508826 C16:1 chain [cytoplasm] + 0.731948 phosphatidyl-L-serine backbone [endoplasmic reticulum membrane]. phosphatidyl-L-serine (1-16:1, 2-16:1) [endoplasmic reticulum membrane] SLIME rxn, no gene assigned.
- phosphatidyl-L-serine (1-18:0, 2-16:1) [endoplasmic reticulum membrane] → phosphatidyl-L-serine (1-18:0, 2-16:1) [Golgi membrane]. phosphatidyl-L-serine (1-18:0, 2-16:1) transport, ER membrane-Golgi membrane, encoded by NEO1 [YIL048W].
- phosphatidyl-L-serine (1-18:0, 2-16:1) [Golgi membrane] → phosphatidyl-L-serine (1-18:0, 2-16:1) [endoplasmic reticulum membrane]. phosphatidyl-L-serine (1-18:0, 2-16:1) transport, ER membrane-Golgi membrane, encoded by NEO1 [YIL048W].
- phosphatidyl-L-serine (1-18:0, 2-16:1) [endoplasmic reticulum membrane] → phosphatidyl-L-serine (1-18:0, 2-16:1) [Golgi membrane]. phosphatidyl-L-serine (1-18:0, 2-16:1) transport, ER membrane-Golgi membrane, encoded by DNF3 [YMR162C].
- phosphatidyl-L-serine (1-18:0, 2-16:1) [Golgi membrane] → phosphatidyl-L-serine (1-18:0, 2-16:1) [endoplasmic reticulum membrane]. phosphatidyl-L-serine (1-18:0, 2-16:1) transport, ER membrane-Golgi membrane, encoded by DNF3 [YMR162C].
- phosphatidyl-L-serine (1-18:0, 2-16:1) [endoplasmic reticulum membrane] ⇌ phosphatidyl-L-serine (1-18:0, 2-16:1) [vacuolar membrane]. phosphatidyl-L-serine (1-18:0, 2-16:1) transport, ER membrane-vacuolar membrane, no gene assigned.
- phosphatidyl-L-serine (1-18:0, 2-16:1) [endoplasmic reticulum membrane] → phosphatidyl-L-serine (1-18:0, 2-16:1) [cell envelope]. phosphatidyl-L-serine (1-18:0, 2-16:1) transport, ER membrane-cell envelope, encoded by NEO1 [YIL048W].
- phosphatidyl-L-serine (1-18:0, 2-16:1) [cell envelope] → phosphatidyl-L-serine (1-18:0, 2-16:1) [endoplasmic reticulum membrane]. phosphatidyl-L-serine (1-18:0, 2-16:1) transport, ER membrane-cell envelope, encoded by NEO1 [YIL048W].
- phosphatidyl-L-serine (1-18:0, 2-16:1) [endoplasmic reticulum membrane] → 0.284483 C18:0 chain [cytoplasm] + 0.254413 C16:1 chain [cytoplasm] + 0.762018 phosphatidyl-L-serine backbone [endoplasmic reticulum membrane]. phosphatidyl-L-serine (1-18:0, 2-16:1) [endoplasmic reticulum membrane] SLIME rxn, no gene assigned.
- phosphatidyl-L-serine (1-18:1, 2-16:1) [endoplasmic reticulum membrane] → phosphatidyl-L-serine (1-18:1, 2-16:1) [Golgi membrane]. phosphatidyl-L-serine (1-18:1, 2-16:1) transport, ER membrane-Golgi membrane, encoded by NEO1 [YIL048W].
- phosphatidyl-L-serine (1-18:1, 2-16:1) [Golgi membrane] → phosphatidyl-L-serine (1-18:1, 2-16:1) [endoplasmic reticulum membrane]. phosphatidyl-L-serine (1-18:1, 2-16:1) transport, ER membrane-Golgi membrane, encoded by NEO1 [YIL048W].
- phosphatidyl-L-serine (1-18:1, 2-16:1) [endoplasmic reticulum membrane] → phosphatidyl-L-serine (1-18:1, 2-16:1) [Golgi membrane]. phosphatidyl-L-serine (1-18:1, 2-16:1) transport, ER membrane-Golgi membrane, encoded by DNF3 [YMR162C].
- phosphatidyl-L-serine (1-18:1, 2-16:1) [Golgi membrane] → phosphatidyl-L-serine (1-18:1, 2-16:1) [endoplasmic reticulum membrane]. phosphatidyl-L-serine (1-18:1, 2-16:1) transport, ER membrane-Golgi membrane, encoded by DNF3 [YMR162C].
- phosphatidyl-L-serine (1-18:1, 2-16:1) [endoplasmic reticulum membrane] ⇌ phosphatidyl-L-serine (1-18:1, 2-16:1) [vacuolar membrane]. phosphatidyl-L-serine (1-18:1, 2-16:1) transport, ER membrane-vacuolar membrane, no gene assigned.
- phosphatidyl-L-serine (1-18:1, 2-16:1) [endoplasmic reticulum membrane] → phosphatidyl-L-serine (1-18:1, 2-16:1) [cell envelope]. phosphatidyl-L-serine (1-18:1, 2-16:1) transport, ER membrane-cell envelope, encoded by NEO1 [YIL048W].
- phosphatidyl-L-serine (1-18:1, 2-16:1) [cell envelope] → phosphatidyl-L-serine (1-18:1, 2-16:1) [endoplasmic reticulum membrane]. phosphatidyl-L-serine (1-18:1, 2-16:1) transport, ER membrane-cell envelope, encoded by NEO1 [YIL048W].
- phosphatidyl-L-serine (1-18:1, 2-16:1) [endoplasmic reticulum membrane] → 0.254413 C16:1 chain [cytoplasm] + 0.282467 C18:1 chain [cytoplasm] + 0.760002 phosphatidyl-L-serine backbone [endoplasmic reticulum membrane]. phosphatidyl-L-serine (1-18:1, 2-16:1) [endoplasmic reticulum membrane] SLIME rxn, no gene assigned.
- phosphatidyl-L-serine (1-16:0, 2-18:1) [endoplasmic reticulum membrane] → phosphatidyl-L-serine (1-16:0, 2-18:1) [Golgi membrane]. phosphatidyl-L-serine (1-16:0, 2-18:1) transport, ER membrane-Golgi membrane, encoded by NEO1 [YIL048W].
- phosphatidyl-L-serine (1-16:0, 2-18:1) [Golgi membrane] → phosphatidyl-L-serine (1-16:0, 2-18:1) [endoplasmic reticulum membrane]. phosphatidyl-L-serine (1-16:0, 2-18:1) transport, ER membrane-Golgi membrane, encoded by NEO1 [YIL048W].
- phosphatidyl-L-serine (1-16:0, 2-18:1) [endoplasmic reticulum membrane] → phosphatidyl-L-serine (1-16:0, 2-18:1) [Golgi membrane]. phosphatidyl-L-serine (1-16:0, 2-18:1) transport, ER membrane-Golgi membrane, encoded by DNF3 [YMR162C].
- phosphatidyl-L-serine (1-16:0, 2-18:1) [Golgi membrane] → phosphatidyl-L-serine (1-16:0, 2-18:1) [endoplasmic reticulum membrane]. phosphatidyl-L-serine (1-16:0, 2-18:1) transport, ER membrane-Golgi membrane, encoded by DNF3 [YMR162C].
- phosphatidyl-L-serine (1-16:0, 2-18:1) [endoplasmic reticulum membrane] ⇌ phosphatidyl-L-serine (1-16:0, 2-18:1) [vacuolar membrane]. phosphatidyl-L-serine (1-16:0, 2-18:1) transport, ER membrane-vacuolar membrane, no gene assigned.
- phosphatidyl-L-serine (1-16:0, 2-18:1) [endoplasmic reticulum membrane] → phosphatidyl-L-serine (1-16:0, 2-18:1) [cell envelope]. phosphatidyl-L-serine (1-16:0, 2-18:1) transport, ER membrane-cell envelope, encoded by NEO1 [YIL048W].
- phosphatidyl-L-serine (1-16:0, 2-18:1) [cell envelope] → phosphatidyl-L-serine (1-16:0, 2-18:1) [endoplasmic reticulum membrane]. phosphatidyl-L-serine (1-16:0, 2-18:1) transport, ER membrane-cell envelope, encoded by NEO1 [YIL048W].
- phosphatidyl-L-serine (1-16:0, 2-18:1) [endoplasmic reticulum membrane] → 0.256429 C16:0 chain [cytoplasm] + 0.282467 C18:1 chain [cytoplasm] + 0.762018 phosphatidyl-L-serine backbone [endoplasmic reticulum membrane]. phosphatidyl-L-serine (1-16:0, 2-18:1) [endoplasmic reticulum membrane] SLIME rxn, no gene assigned.
- phosphatidyl-L-serine (1-16:1, 2-18:1) [endoplasmic reticulum membrane] → phosphatidyl-L-serine (1-16:1, 2-18:1) [Golgi membrane]. phosphatidyl-L-serine (1-16:1, 2-18:1) transport, ER membrane-Golgi membrane, encoded by NEO1 [YIL048W].
- phosphatidyl-L-serine (1-16:1, 2-18:1) [Golgi membrane] → phosphatidyl-L-serine (1-16:1, 2-18:1) [endoplasmic reticulum membrane]. phosphatidyl-L-serine (1-16:1, 2-18:1) transport, ER membrane-Golgi membrane, encoded by NEO1 [YIL048W].
- phosphatidyl-L-serine (1-16:1, 2-18:1) [endoplasmic reticulum membrane] → phosphatidyl-L-serine (1-16:1, 2-18:1) [Golgi membrane]. phosphatidyl-L-serine (1-16:1, 2-18:1) transport, ER membrane-Golgi membrane, encoded by DNF3 [YMR162C].
- phosphatidyl-L-serine (1-16:1, 2-18:1) [Golgi membrane] → phosphatidyl-L-serine (1-16:1, 2-18:1) [endoplasmic reticulum membrane]. phosphatidyl-L-serine (1-16:1, 2-18:1) transport, ER membrane-Golgi membrane, encoded by DNF3 [YMR162C].